One subsystem of AGORA2 Clostridium perfringens E str JGS1987, a genome-scale metabolic model of Clostridium perfringens E str JGS1987, version 2.01: 511 reactions and 129 genes.

1. Demand for ATP, Cytosolic
   ATP + H2O => ADP + H+ + phosphate  (cytosol)

2. DNA replication
   => DNA replication  (cytosol)
   Genes: unknown gene and AC3_RS07870 and (WP_004456476.1 or AC3_RS02335 or WP_003461821.1 or AC3_RS04805 or WP_003463337.1) and (AC3_RS05410 or AC3_RS07745) and (AC3_RS09235 or AC3_RS19445) and AC3_RS07875 and (AC3_RS09370 or AC3_RS16710) and (AC3_RS17970 or WP_003449413.1) and AC3_RS09100 and (AC3_RS16890 or WP_003451048.1) and AC3_RS16920 and AC3_RS00945 and (WP_003451049.1 or AC3_RS16895) and AC3_RS12550 and AC3_RS03895 and AC3_RS17900 and (AC3_RS09105 or WP_004456718.1) and (WP_003462227.1 or AC3_RS03890) and AC3_RS14635 and (AC3_RS01790 or AC3_RS02425 or WP_003461938.1 or WP_003461475.1 or AC3_RS15500 or I6G60_RS15025 or AC3_RS04950 or I6G60_RS07005 or AC3_RS14800 or WP_004456674.1 or WP_003465480.1 or WP_043013266.1 or AC3_RS18715) and unknown gene and (AC3_RS04800 or AC3_RS16915) and AC3_RS07210

3. Protein biosynthesis
   => Protein biosynthesis  (cytosol)
   Genes: AC3_RS04640 and (AC3_RS18495 or AC3_RS03450) and AC3_RS04530 and AC3_RS09545 and AC3_RS12445 and AC3_RS19355 and AC3_RS12715 and AC3_RS04515 and AC3_RS04610 and AC3_RS04615 and AC3_RS07435 and AC3_RS04595 and unknown gene and AC3_RS17505 and AC3_RS04635 and unknown gene and AC3_RS17800 and AC3_RS16925 and AC3_RS06270 and unknown gene and AC3_RS17015 and AC3_RS04630 and AC3_RS18475 and AC3_RS08710 and AC3_RS01975 and AC3_RS18500 and AC3_RS08160 and AC3_RS15760 and AC3_RS15860 and unknown gene and AC3_RS04620 and AC3_RS02125 and unknown gene and AC3_RS04660 and AC3_RS04485 and AC3_RS04600 and AC3_RS19360 and unknown gene and AC3_RS04580 and AC3_RS02260 and AC3_RS04575 and unknown gene and AC3_RS17980 and AC3_RS04625 and AC3_RS08170 and AC3_RS04260 and AC3_RS08685 and AC3_RS04540 and AC3_RS03020 and AC3_RS04590 and AC3_RS17920 and AC3_RS12680 and AC3_RS07315 and AC3_RS04585 and AC3_RS07520 and AC3_RS08680 and AC3_RS18470 and AC3_RS17780 and AC3_RS04655 and AC3_RS14580 and unknown gene and AC3_RS17940 and AC3_RS12080 and AC3_RS04535 and AC3_RS02950 and unknown gene and AC3_RS04605 and AC3_RS04490 and (AC3_RS04440 or AC3_RS04525) and unknown gene and AC3_RS04570 and AC3_RS04645 and AC3_RS02955 and (WP_003465371.1 or AC3_RS14625) and AC3_RS08705 and AC3_RS14520 and AC3_RS04650

4. RNA transcription
   => RNA transcription  (cytosol)
   Genes: AC3_RS04520 and (AC3_RS16930 or rnpA) and AC3_RS18490 and AC3_RS18485 and unknown genes and (AC3_RS02340 or AC3_RS09340 or AC3_RS18310 or AC3_RS14220 or rpoD) and AC3_RS09490 and unknown gene and AC3_RS17935 and AC3_RS15900 and unknown genes

Boundary reactions, cytosol, leaves the system: 4-Hydroxy-benzyl alcohol; 5-deoxyribose; 5-Methylthio-D-ribose; Hydroquinone; Biotin; teichuronic acid (GlcA + GalNac, 45 repeating unit).

Boundary reactions, cytosol, both ways: 4,5-dihydroxy-2,3-pentanedione; Produced biomass; Peptidoglycan polymer (n-1 subunits).

Boundary reactions, extracellular space, both ways: 1,5-Diaminopentane; 1-hydroxy S-ibuprofen; 1-hydroxy S-ibuprofen-glucuronide; 1-OH-midazolam-glucuronide; 1-OH-midazolam; meso-2,6-Diaminoheptanedioate; 2-hydroxy-atorvastatin-acid / ortho-hydroxy-atorvastatin acid; 2-hydroxy-atorvastatin-acyl-glucuronide; 2-hydroxy-atorvastatin-lactone / ortho-hydroxy-atorvastatin lactone; 2-hydroxy-atorvastatin-lactone-glucuronide; 2-hydroxy-S-ibuprofen; 2-hydroxy S-ibuprofen-glucuronide; 2-Hydroxycarbamazepine; 2-Hydroxy Carbamazepine Glucuronide; 2-Hydroxymetronidazole; 2-Hydroxymetronidazole Glucuronide; 3-hydroxy S-ibuprofen; 3-hydroxy S-ibuprofen-glucuronide; 3-methoxy-acetaminophen; 3-Hydroxycarbamazepine; 3-Hydroxy Carbamazepine Glucuronide; 3-Hydroxydesloratadine; 3-Hydroxydesloratadine Glucuronide; 3-Hydroxy N-Desethylamiodarone (3-Hydroxy_MDEA) (M8); 3-Hydroxy N-Desethylamiodarone Glucuronide (3-Hydroxy_MDEA_Glc) (M15); 3-Hydroxymorphinan; 3-Hydroxymorphinan O-Glucuronide; 4-Aminobutanoate; 4-Dehydroxytempol; 4-Dehydroxytempol 1-O-Glucuronide; 4-OH-midazolam-glucuronide; 4-Hydroxydiclofenac; 4-Hydroxydiclofenac Glucuronide; 4-Hydroxybenzyl Ketoprofen; 4-Hydroxybenzyl Ketoprofen Glucuronide; 4-Hydroxy Levamisole (M1); 4-Hydroxy Levamisole Glucuronide; 4-Hydroxymethamphetamine; 4-Hydroxymethamphetamine Glucuronide; 4-Hydroxypropanolol; 4-Hydroxypropranolol Glucuronide; 4-Hydroxytriazolam; 4-Hydroxy Triazolam Glucuronide; 4-Hydroxyvoriconazole; 4-Hydroxyvoriconazole Glucuronide; 4-OH-midazolam; 5-Aminosalicylic Acid (Mesalamine); 5-Fluorouracil; 5-Hydroxy-Sulfapyridine; 5-Hydroxy-Sulfapyridine-O-Glucuronide; 5-hydroxy-fluvastatin; 5-hydroxy-fluvastatin-glucuronide; 6-beta-OH-gliclazide; 6-beta-OH-gliclazide-glucuronide; 6-hydroxy-fluvastatin; 6-hydroxy-fluvastatin-glucuronide; 7-Aminoclonazepam; 7-beta-OH-gliclazide; 7-beta-OH-gliclazide-glucuronide; 7-hydroxy-Efavirenz; 7-hydroxy-Efavirenz Glucuronide; 8,14-Dihydroxyefavirenz; 8,14-Dihydroxyefavirenz Glucuronide; 8-hydroxy-Efavirenz; 8-hydroxy-Efavirenz Glucuronide; chenodeoxycholate; lithocholate; taurolithocholate; glycolithocholate; Glycodeoxycholic Acid; N-Hydroxylated Phenacetin; N-Hydroxylated Phenacetin Glucuronide; R-6-Hydroxywarfarin; R-6-Hydroxywarfarin Glucuronate; R-7-Hydroxywarfarin; R-7-Hydroxy Warfarin Glucuronate; R-8-Hydroxywarfarin; R-8-Hydroxywarfarin Glucuronate; S-4-Hydroxywarfarin; S-4-Hydroxywarfarin Glucuronate; S-6-Hydroxywarfarin; S-6-Hydroxywarfarin Glucuronate; 4-Aminobenzoyl-Beta-Alanine; Acetate; Acetyl 4-Aminobenzoylglycine; Acetyl 4-Aminobenzoylglycine Glucuronide; Acetaldehyde; N-acetyl-D-glucosamine; acetaminophen/ paracetamol; Acetaminophen Glucuronide; Acetaminophen glucuronide; N-acetylneuraminate; Adenine; Adenosylcobalamin; D-alanine; L-alanine; L-alanyl-L-aspartate; L-alanyl-L-glutamine; L-alanyl-L-glutamate; L-alanylglycine; L-alanyl-L-histidine; L-alanyl-L-leucine; L-alanyl-L-threonine; 4-Hydroxyalprazolam; 4-Hydroxyalprazolam Glucuronide; Alpha-Hydroxyalprazolam; Alpha-Hydroxyalprazolam Glucuronide; Desmethylalfentanil (AM14); Desmethylalfentanil Glucuronide (AM14 Glucuronide); AM1c (cyclosporine); AM1c-glucuronide (cyclosporine); N-(4-Hydroxyphenyl)Propanamide (AM5); N-(4-Hydroxyphenyl)Propanamide Glucuronide (AM5 Glucuronide); Desmethylnoralfentanil (AM6); Desmethylnoralfentanil Glucuronide (AM6 Glucuronide); Amiodarone; Carboxylamiodarone (M12); Carboxylamiodarone Glucuronide (M19); Amiodarone Glucuronide (M16); 4-Aminobenzoylglycine; 4-Aminobenzoylglycine Glucuronide; Oxidation Product Of M3 M6; Amantadine M6 Glucuronide; 7-Amino Nitrozepam; L-arabinose; Arabinan; Larch arabinogalactan; Arabinoxylan; Arbutin; L-arginine; L-asparagine; L-aspartate; atorvastatin-acid; atorvastatin-acyl-glucuronide / G2; atorvastatin-ether-glucuronide -G1; atorvastatin-lactone; atorvastatin-lactone-ether-glucuronide / G3; (R)-3-hydroxybutyrate; (Bis-(P-Hydroxyphenyl)-Pyridyl-2-Methane; Bis-(P-Hydroxy-Phenyl)-Pyridyl-2-Methane Glucuronide; BILR 355; BILR M10; BILR M12; BILR M14; BILR M15; BILR M16; BILR M7; Bosentan; Bosentan Glucuronide; Biotin.

Boundary reactions, extracellular space, both ways: Butyrate; benzoate; Benzoic Acid Glucuronide; Balsalazide; calcium(2+); S-carboxy ibuprofen; S-carboxy ibuprofen glucuronide; Cob(I)alamin; Cob(II)alamin; Carbamazepine; Carbamazepine Glucuronide; CD6168; CD6168 Glucuronide; cellobiose; L-cysteinylglycine; Chloramphenicol; Chloramphenicol 3-Glucuronide; Cholate; Citrate; Chloride; Celecoxib; Carboxycelecoxib; Carboxycelecoxib Glucuronide; Celecoxib Glucuronide; Clopidogrel Carboxylic Acid; Clopidogrel Acyl-Beta-D-Glucuronide; Carbon dioxide; Co2+; cerivastatin-M1; cerivastatin-M23; Cu2+; cerivastatin-M1-glucuronide; cerivastatin-M23-glucuronide; L-cysteine; Clonazepam; Deaminated Amiodarone (M5); Deaminated Amiodarone Glucuronide (M14); Diclofenac; Diclofenac Acyl Glucuronide; deoxycholic acid; Di-N-Desethylamiodarone (DDEA); Di-N-Desethylamiodarone Glucuronide Conjugate (DDEA_Glc); Desmethylastemizole; Desmethylastemozole Glucuronide; Dextrin; Gemcitabine; 2,2-Difluorodeoxyuridine; glycochenodeoxycholate; Digoxin; Digoxin 16-Glucuronide; Deleobuvir; Deleobuvir Glucuronide; Dimethylamine; 5-O-Desmethyl Donepezil; 6-O-Desmethyldonepezil; Donepezil Metabolite M11; Donepezil Metabolite M12; Donepezil Metabolite M13; Donepezil Metabolite M14; Donepezil Metabolite M9; Etravarine Dihydroxylated (M4, M5, M6); Etravarine Dihydroxylated Glucuronide; Dihydroxyvoriconazole; Dihydroxyvoriconazole Glucuronide; 2-deoxy-D-ribose; Dextrorphan; Dextrorphan O-Glucuronide; Efavirenz; Efavirenz Glucuronide; Eltrombopag; Eltrombopag Glucuronide (M2); Eltrombopag M3 (Glucuronide Conjugate); Eltrombopag M4 (Glucuronide Conjugate); Estradiol c; 17beta-estradiol 3-glucosiduronic acid; Estriol c; 16-Glucuronide-estriol; Estrone cytosol; estrone 3-glucosiduronic acid; Ethanolamine; Ethanol; Ezetimibe; Ezetimibe Glucuronide; 5-Fluorocytosine; Fe2+; Fe3+; Ferrichrome; Formate; D-Fructose; Fumarate; fluvastatin; fluvstatin-glucuronide; des-isopropyl-dihydro-fluvastatin-tetranor; des-isopropyl-dihydro-fluvastatin-tetranor-glucuronide; D-Galactose; galactitol; D-Galacturonate; D-Glucosamine; glycolaldehyde; glycocholate; glucuronide-conjugate of 3-methoxy-acetaminophen; D-glucose; D-glucuronate; Galantamine; Galantamine Glucuronide; L-glutamate; Glycine; Glycyl-L-asparagine; Glycyl-L-aspartate; glycine betaine; Glycerol; Gly-Cys; Glycyl-L-glutamine; Glycyl-L-glutamate; Glycylleucine; Glycyl-L-methionine; Glycylphenylalanine; Glycylproline; Glycyl-L-tyrosine; Gemfibrozil; Gemfibrozil 1-O-Beta-Glucuronide; Gemfibrozil M1 (4-Ring Hydroxylated Metabolite); Gemfibrozil M2 (Benzyl Alcohol Metabolite); Gemfibrozil M3 (Benzoic Acid Metabolite); M3 Glucuronide; M2 Glucuronide; M1 Glucuronide; glucuronide-thiomethyl-acetaminophen conjugate; proton; Hydrogen; Water; Hydrogen sulfide; L-histidine; Histamine; Hesperetin; Hesperetin 3,7-Diglucuronide; Hesperetin 3-O-Glucuronide (Aglycone Of Hesperidin); Hesperetin 3-O-Sulfate; Hesperetin 3-O-Glucuronide 7-Sulfate; Hesperetin 7-O-Glucuronide (Aglycone Of Hesperidin); Hesperetin 7-O-Sulfate; Hesperetin 7-O-Glucuronide 3-Sulfate; Hypoxanthine; ibuprofen-S; ibuprofen acyl glucuronide; L-isoleucine; Indomethacin; Indomethacin Glucuronide; Indinavir; Indanyl Glucuronide M1.

Boundary reactions, extracellular space, both ways: Isosorbide 5-Mononitrate; Isosorbide 5-Mononitrate 2-Beta-D-Glucuronide; potassium; Kestose (2 fru, 1 glc inulin-type fructo-oligosaccharide); Kestopentaose (4 fru, 1 glc inulin-type fructo-oligosaccharide); Kestotetraose (3 fru, 1 glc inulin-type fructo-oligosaccharide); Ketoprofen (2-(3-Benzoylphenyl)Propionic Acid); Ketoprofen Glucuronide; D-lactate; L-lactate; Lactulose; Lactose; L-leucine; Losartan-E3174/ losartan-M6; Losartan; Losartan-N1-glucuronide; Losartan-M4 (glucuronide derivative); Losartan-N2-glucuronide / Losartan-M7; L-lysine; Maltose; Maltohexaose; maltotriose; D-Mannose; mannotriose (beta-1,4); Midazolam; Midazolam Glucuronide; Midazolam-Glucuronide; Melibiose; L-methionine; L-methionyl-L-alanine; magnesium; Misonidazole; Misonidazole Glucuronide; methylammonium; Mn2+; D-Mannitol; Menaquinone 7; Morphine; Morphine 3-Glucuronide; Morphine 6-Glucuronide; Metronidazole; Metronidazole Beta-D-Glucuronide; Sodium; Nicotinate; Nitrosochloramphenicol; Neoprontosil; Ammonium; NMN; Nitrite; Nitrate; Nisoldipine (M5); Nisoldipine (M5) Glucuronide; Norverapamil; Norverapamil Glucuronide; Nitrazepam, Benzalin, Neozepam; O2; octadecanoate (n-C18:0); O-Desmethylepigalantamine; O-Desmethylepigalantamine Glucuronide; O-Desmethylgalantamine; O-Desmethylgalantamine Glucuronide; Etravarine Monohydroxylated (M1, M2, M3); Etravarine Monohydroxylated Glucuronide (M7); P-Hydroxyphenobarbital; Phenobarbital O-Glucuronide; Olsalazine; Ornithine; L-phenylalanine; Protoheme; p-hydroxyphenylpropionic acid; 3-(3-Hydroxyphenyl)Propionate Glucuronide; Phenacetin Glucuronide; hydrogenphosphate; (R)-Pantothenate; Propionate; Diphosphate; L-proline; Probenecid; Probenecid Acyl Beta-D-Glucuronide; Prontosil; Prontosil Glucuronide; Propranolol; Propranolol Glucuronide; Paroxetine Mi; Paroxetine Mii; Paroxetine Mii Glucuronide; Paroxetine Mi Glucuronide; Putrescine; pitavastatin; pitavastatin-glucuronide; pravastatin; pravastatin glucuronide; Pyridoxamine; R406; Lactam N-Glucuronide Of R406; R529; Glucuronide R529; Regorafenib; regorafenib-N-ß-glucuronide; Repaglinide; Repaglinide Acyl-Beta-D-Glucuronide; D-ribose; Riboflavin; L-Rhamnose; SKF 104557 (N-Despropyl Ropinirole); SKF 104557 Carbamyl Glucuronide; SKF 96990; SKF 96990 Glucuronide; Hydroxy Ropinirole; SKF 89124 Glucuronide; rosuvastatin; rosuvastatin-glucuronide; Salicin; Sulfanilamide; Sb-611855 (Intermediate Of M3); Sb_Y (Intermediate Of M4); D-glucitol; SCH 488128; SCH 57871; SCH 57871 Glucuronide; L-serine; Nw 1689 (N-Dealkylated Safinamide); Nw 1689 Acyl Glucuronide; Sulfathiazole; Sulfathiazole Glucuronide; simvastatin-acyl-glucuronide; 2-Sulfamoylacetylphenol; 2-Sulfamoylacetylphenol Glucuronide; simvastatin dihydroxy acid form; SN-38; SN38 glucuronide; sulfate; Spermidine; Sulfinpyrazone; Sulfinpyrazone Glucuronide; Sulfinpyrazone Sulfone; Sulfinpyrazone Sulfone Glucuronide; Sulfasalazine; Sitagliptin; Sitagliptin M3 (Ether Glucuronide Conjugate Of A Hydroxylated Derivative); Sitagliptin M4 (N-Carbomyl Glucuronide Conjugate); starch, structure 1 (1,6-{7[1,4-Glc], 4[1,4-Glc]}); starch, structure 2 (1,6-{2[1,4-Glc], [1,4-Glc]}); Stachyose; Succinate; Sucrose; Sulfapyridine; 1,2,4-Triaminobenzene; N-(2-Methyl-3-Chlorophenyl)-Anthranilic Acid; Taurine.

Boundary reactions, extracellular space, both ways: taurocholate; taurochenodeoxycholate; Taurodeoxycholic acid; Troglitazone; Troglitazone Glucuronide; Thiamin; L-threonine; thiomethyl-sulphoxide-conjugate-acetaminophen; Tolfenamic Acid; Tolfenamic Acid 1A; Tolfenamic Acid 1B; Tolfenamic Acid 1X; Tolfenamic Acid 2; Tolfenamic Acid 2A; Tolfenamic Acid 3; Tolfenamic Acid 4; N-(2-Hydroxymethyl-3-Chlorophenyl)-Anthranilic Acid; N-(2-Hydroxymethyl-3-Chloro-4-Hydroxyphenyl)-Anthranilic Acid; N-(2-Formyl-3-Chlorophenyl) Anthranilic Acid; N-(2-Methyl-3- Chloro-4-Hydroxyphenyl)-Anthranilic Acid; Tolfenamic Acid M4A; N-(2-Methyl-3-Chloro-5-Hydroxyphenyl)-Anthranilic Acid; Tolfenamic Acid M5A; Tolfenamic Acid M5B; N-(2-Carboxy-3-Chlorophenyl)-Anthranilic Acid; N-(2-Methyl-3-Chloro-4-Metoxyphenyl)-Anthranilic Acid; Telmisartan; Telmisartan Glucuronide; thiomethyl-conjugate-acetaminophen; Tolcapone; Tolcapone N-Acetyl Amino Metabolite; Tolcapone N-Acetyl Amino Glucuronide; Tolcapone Amine Derivative; Tolcapone Amine Glucuronide; Tolcapone 3-Beta-D-Glucuronide; Tempol 1-O-Glucuronide And 4-O-Glucoside; Tempol 4-O-Glucoside; Tempol 4-O-Glucuronide; Tempol Hydroxylamine; Trehalose; L-tryptophan; thiomethyl-sulphoxide-acetaminophen-glucuronide; L-tyrosine; uracil; Urea; L-valine; aldehydo-D-xylose; Zinc.

Genes: AC3_RS07870, WP_004456476.1, AC3_RS02335, WP_003461821.1, AC3_RS04805, WP_003463337.1, AC3_RS05410, AC3_RS07745, AC3_RS09235, AC3_RS19445, AC3_RS07875, AC3_RS09370, AC3_RS16710, AC3_RS17970, WP_003449413.1, AC3_RS09100, AC3_RS16890, WP_003451048.1, AC3_RS16920, AC3_RS00945, WP_003451049.1, AC3_RS16895, AC3_RS12550, AC3_RS03895, AC3_RS17900, AC3_RS09105, WP_004456718.1, WP_003462227.1, AC3_RS03890, AC3_RS14635, AC3_RS01790, AC3_RS02425, WP_003461938.1, WP_003461475.1, AC3_RS15500, I6G60_RS15025, AC3_RS04950, I6G60_RS07005, AC3_RS14800, WP_004456674.1, WP_003465480.1, WP_043013266.1, AC3_RS18715, AC3_RS04800, AC3_RS16915, AC3_RS07210, AC3_RS04640, AC3_RS18495, AC3_RS03450, AC3_RS04530, AC3_RS09545, AC3_RS12445, AC3_RS19355, AC3_RS12715, AC3_RS04515, AC3_RS04610, AC3_RS04615, AC3_RS07435, AC3_RS04595, AC3_RS17505, AC3_RS04635, AC3_RS17800, AC3_RS16925, AC3_RS06270, AC3_RS17015, AC3_RS04630, AC3_RS18475, AC3_RS08710, AC3_RS01975, AC3_RS18500, AC3_RS08160, AC3_RS15760, AC3_RS15860, AC3_RS04620, AC3_RS02125, AC3_RS04660, AC3_RS04485, AC3_RS04600, AC3_RS19360, AC3_RS04580, AC3_RS02260, AC3_RS04575, AC3_RS17980, AC3_RS04625, AC3_RS08170, AC3_RS04260, AC3_RS08685, AC3_RS04540, AC3_RS03020, AC3_RS04590, AC3_RS17920, AC3_RS12680, AC3_RS07315, AC3_RS04585, AC3_RS07520, AC3_RS08680, AC3_RS18470, AC3_RS17780, AC3_RS04655, AC3_RS14580, AC3_RS17940, AC3_RS12080, AC3_RS04535, AC3_RS02950, AC3_RS04605, AC3_RS04490, AC3_RS04440, AC3_RS04525, AC3_RS04570, AC3_RS04645, AC3_RS02955, WP_003465371.1, AC3_RS14625, AC3_RS08705, AC3_RS14520, AC3_RS04650, AC3_RS04520, AC3_RS16930, rnpA, AC3_RS18490, AC3_RS18485, AC3_RS02340, AC3_RS09340, AC3_RS18310, AC3_RS14220, rpoD, AC3_RS09490, AC3_RS17935, AC3_RS15900

Subsystem: Exchange/demand reaction